Pathway: Metabolic pathways - Egretta garzetta (little egret) (part 4 of 13)
KEGG pathway egz01100
Organism: Egretta garzetta (little egret) (Eukaryotes > Animals > Birds > other Neoaves)
Projected from a reference pathway through KEGG orthologs, so not all of it need apply to this organism.
Only part of this genome's gene assignments is listed here.

## Dermatan sulfate degradation (module M00076, complete in this genome)
Step 3: (GalNAc)2 (GlcA)1 (LIdoA)1 (S)2 <=> (GalNAc)2 (GlcA)1 (S)2. G13042 + H2O <=> G12336 + L-Iduronic acid (R07822, EC 3.2.1.76). Catalysed by L-iduronidase: IDUA.
Step 4: (GalNAc)2 (GlcA)1 (S)2 <=> (GalNAc)2 (GlcA)1 (S)1. G12336 + H2O <=> G13043 + Sulfate (R07823, EC 3.1.6.12). Catalysed by arylsulfatase B: ARSB (104124897).
Step 5: (GalNAc)2 (GlcA)1 (S)1 <=> DWA-2. G13043 + H2O <=> DWA-2 + N-Acetylgalactosamine (R07824, EC 3.2.1.35). Catalysed by hyaluronoglucosaminidase: 104125665, SPAM1 (104125689), 104126661, HYAL1 (104126687), HYAL2 (104126688).

## Fatty acid biosynthesis, initiation (module M00082, complete in this genome)
Step 1: Acetyl-CoA <=> Malonyl-CoA. ATP + Acetyl-CoA + HCO3- <=> ADP + Orthophosphate + Malonyl-CoA (R00742, EC 6.4.1.2). Catalysed by acetyl-CoA carboxylase / biotin carboxylase 2: ACACB (104123683); acetyl-CoA carboxylase / biotin carboxylase 1: ACACA (104125826).
Step 2: Malonyl-CoA <=> Malonyl-[acyl-carrier protein]. Malonyl-CoA + Acyl-carrier protein <=> CoA + Malonyl-[acyl-carrier protein] (R01626, EC 2.3.1.39, 2.3.1.85). Catalysed by [acyl-carrier-protein] S-malonyltransferase: MCAT (104135102); fatty acid synthase, animal type: FASN.
Step 3: From the substrate of step 1: Acetyl-CoA <=> Acetyl-[acyl-carrier protein]. Acetyl-CoA + Acyl-carrier protein <=> CoA + Acetyl-[acyl-carrier protein] (R01624, EC 2.3.1.85). Catalysed by fatty acid synthase, animal type: FASN.
Step 4: Acetyl-[acyl-carrier protein] + Malonyl-[acyl-carrier protein] <=> Acetoacetyl-[acp]. Reaction R04355 (FASN, OXSM), as in step 1 of module M00083.

## Triacylglycerol biosynthesis (module M00089, complete in this genome)
Step 1: sn-Glycerol 3-phosphate <=> 1-Acyl-sn-glycerol 3-phosphate. sn-Glycerol 3-phosphate + Acyl-CoA <=> 1-Acyl-sn-glycerol 3-phosphate + CoA (R00851, EC 2.3.1.15). Catalysed by glycerol-3-phosphate O-acyltransferase 1/2: GPAT2 (104121763), GPAM (104130415); glycerol-3-phosphate O-acyltransferase 3/4: 104127333, 104127334, GPAT4 (104135311).
Step 2: 1-Acyl-sn-glycerol 3-phosphate <=> Phosphatidate. Phosphatidate + CoA <=> 1-Acyl-sn-glycerol 3-phosphate + Acyl-CoA (R02241, EC 2.3.1.51). Catalysed by lysophosphatidate acyltransferase: AGPAT2 (104129364), AGPAT1 (104131093); lysocardiolipin and lysophospholipid acyltransferase: LCLAT1 (104134617); lysophospholipid acyltransferase 1/2: MBOAT1 (104125452), MBOAT2 (104127140); lysophosphatidic acid acyltransferase / lysophosphatidylinositol acyltransferase: AGPAT4 (104124814), AGPAT3 (104128270); lysophosphatidiate acyltransferase: AGPAT5 (104126217).
Step 3: Phosphatidate <=> 1,2-Diacyl-sn-glycerol. Phosphatidate + H2O <=> 1,2-Diacyl-sn-glycerol + Orthophosphate (R02239, EC 3.1.3.4). Catalysed by phospholipid phosphatase: PLPP3 (104123890), PLPP2 (104124383), PLPP1 (104134698); phosphatidate phosphatase LPIN: LPIN2 (104125218), LPIN1 (104127172), LPIN3 (104132173).
Step 4: 1,2-Diacyl-sn-glycerol <=> Triacylglycerol. Triacylglycerol + CoA <=> 1,2-Diacyl-sn-glycerol + Acyl-CoA (R02251, EC 2.3.1.20). Catalysed by diacylglycerol O-acyltransferase 2: DGAT2 (104124768), 104135988.

## UDP-GlcNAc biosynthesis, eukaryotes, Fru-6P => UDP-GlcNAc (module M00892, complete in this genome)
Step 1: D-Fructose 6-phosphate <=> D-Glucosamine 6-phosphate. L-Glutamine + D-Fructose 6-phosphate <=> L-Glutamate + D-Glucosamine 6-phosphate (R00768, EC 2.6.1.16). Catalysed by glutamine---fructose-6-phosphate transaminase (isomerizing): GFPT2 (104128443), GFPT1 (104130368).
Step 2: D-Glucosamine 6-phosphate <=> N-Acetyl-D-glucosamine 6-phosphate. Acetyl-CoA + D-Glucosamine 6-phosphate <=> CoA + N-Acetyl-D-glucosamine 6-phosphate (R02058, EC 2.3.1.4). Catalysed by glucosamine-phosphate N-acetyltransferase: GNPNAT1 (104131452).
Step 3: N-Acetyl-D-glucosamine 6-phosphate <=> N-Acetyl-alpha-D-glucosamine 1-phosphate (R08193, EC 5.4.2.3). Catalysed by phosphoacetylglucosamine mutase: PGM3 (104135499).
Step 4: N-Acetyl-alpha-D-glucosamine 1-phosphate <=> UDP-N-acetyl-alpha-D-glucosamine. UTP + N-Acetyl-alpha-D-glucosamine 1-phosphate <=> Diphosphate + UDP-N-acetyl-alpha-D-glucosamine (R00416, EC 2.7.7.23). Catalysed by UDP-N-acetylglucosamine/UDP-N-acetylgalactosamine diphosphorylase: UAP1L1 (104123975), UAP1 (104132129).

## Proline metabolism (module M00972, complete in this genome)
Step 1: L-Ornithine <=> L-Glutamate 5-semialdehyde. L-Ornithine + 2-Oxoglutarate <=> L-Glutamate 5-semialdehyde + L-Glutamate (R00667, EC 2.6.1.13). Catalysed by ornithine--oxo-acid transaminase: OAT (104128313).
Step 2: L-Glutamate 5-semialdehyde <=> (S)-1-Pyrroline-5-carboxylate. L-Glutamate 5-semialdehyde <=> (S)-1-Pyrroline-5-carboxylate + H2O (R03314). Non-enzymatic.
Step 3: (S)-1-Pyrroline-5-carboxylate <=> L-Proline. L-Proline + NAD+ <=> (S)-1-Pyrroline-5-carboxylate + NADH + H+ (R01248, EC 1.5.1.2). Catalysed by pyrroline-5-carboxylate reductase: 104121921, PYCR1 (104131054). Alternatively: L-Proline + NADP+ <=> (S)-1-Pyrroline-5-carboxylate + NADPH + H+ (R01251, EC 1.5.1.2). Catalysed by pyrroline-5-carboxylate reductase: 104121921, PYCR1.
Step 4: L-Proline <=> (S)-1-Pyrroline-5-carboxylate. L-Proline + Quinone <=> (S)-1-Pyrroline-5-carboxylate + Hydroquinone (R01253, EC 1.5.5.2). Catalysed by proline dehydrogenase: 104129948.

## GPI-anchor remodeling (module M00983, complete in this genome)
Step 1: C22970 <=> C22971. C22970 + H2O <=> C22971 + Hexadecanoic acid (R13398, EC 3.-.-.-). Catalysed by GPI inositol-deacylase: PGAP1 (104130486).
Step 2: C22971 <=> C22963. C22971 + H2O <=> C22963 + Ethanolamine phosphate (R13399, EC 3.1.-.-). Catalysed by ethanolamine phosphate phosphodiesterase: MPPE1 (104132885).
Step 3: C22963 <=> C22964. C22963 + H2O <=> C22964 + Unsaturated fatty acid (R13394, EC 3.1.1.-). Catalysed by post-GPI attachment to proteins factor 3: PGAP3 (104129608).
Step 4: C22964 <=> C22965. C22964 + Stearoyl-CoA <=> C22965 + CoA (R13396, EC 2.3.1.-). Catalysed by post-GPI attachment to proteins factor 2: PGAP2 (104132904).

## Serine biosynthesis, glycerate-3P => serine (module M00020, complete in this genome)
Step 1: 3-Phospho-D-glycerate <=> 3-Phosphonooxypyruvate. 3-Phospho-D-glycerate + NAD+ <=> 3-Phosphonooxypyruvate + NADH + H+ (R01513, EC 1.1.1.95). Catalysed by D-3-phosphoglycerate dehydrogenase / 2-oxoglutarate reductase: PHGDH (104132119).
Step 2: 3-Phosphonooxypyruvate <=> O-Phospho-L-serine. O-Phospho-L-serine + 2-Oxoglutarate <=> 3-Phosphonooxypyruvate + L-Glutamate (R04173, EC 2.6.1.52). Catalysed by phosphoserine aminotransferase: PSAT1 (104124718).
Step 3: O-Phospho-L-serine <=> L-Serine. O-Phospho-L-serine + H2O <=> L-Serine + Orthophosphate (R00582, EC 3.1.3.3). Catalysed by phosphoserine phosphatase: PSPH (104131916).

## GABA (gamma-Aminobutyrate) shunt (module M00027, complete in this genome)
Step 1: L-Glutamate <=> 4-Aminobutanoate. L-Glutamate <=> 4-Aminobutanoate + CO2 (R00261, EC 4.1.1.15). Catalysed by glutamate decarboxylase: GAD2 (104122427), GAD1 (104128048).
Step 2: 4-Aminobutanoate <=> Succinate semialdehyde. 4-Aminobutanoate + 2-Oxoglutarate <=> Succinate semialdehyde + L-Glutamate (R01648, EC 2.6.1.19). Catalysed by 4-aminobutyrate aminotransferase / (S)-3-amino-2-methylpropionate transaminase: ABAT (104127646).
Step 3: Succinate semialdehyde <=> Succinate. Succinate semialdehyde + NAD+ + H2O <=> Succinate + NADH + H+ (R00713, EC 1.2.1.24). Catalysed by succinate-semialdehyde dehydrogenase: ALDH5A1 (104125447).

## C10-C20 isoprenoid biosynthesis, non-plant eukaryotes (module M00367, complete in this genome)
Step 1: Dimethylallyl diphosphate + Isopentenyl diphosphate <=> Geranyl diphosphate. Dimethylallyl diphosphate + Isopentenyl diphosphate <=> Diphosphate + Geranyl diphosphate (R01658, EC 2.5.1.1). Catalysed by farnesyl diphosphate synthase: FDPS (104134867); geranylgeranyl diphosphate synthase, type III: GGPS1 (104131017).
Step 2: Geranyl diphosphate + Isopentenyl diphosphate <=> trans,trans-Farnesyl diphosphate. Geranyl diphosphate + Isopentenyl diphosphate <=> Diphosphate + trans,trans-Farnesyl diphosphate (R02003, EC 2.5.1.10). Catalysed by farnesyl diphosphate synthase: FDPS; geranylgeranyl diphosphate synthase, type III: GGPS1.
Step 3: trans,trans-Farnesyl diphosphate + Isopentenyl diphosphate <=> Geranylgeranyl diphosphate. trans,trans-Farnesyl diphosphate + Isopentenyl diphosphate <=> Diphosphate + Geranylgeranyl diphosphate (R02061, EC 2.5.1.29). Catalysed by geranylgeranyl diphosphate synthase, type III: GGPS1.

## Inositol phosphate metabolism, Ins(1,3,4)P3 => phytate (module M00132, complete in this genome)
Step 1: 1D-myo-Inositol 1,3,4-trisphosphate <=> 1D-myo-Inositol 1,3,4,6-tetrakisphosphate. ATP + 1D-myo-Inositol 1,3,4-trisphosphate <=> ADP + 1D-myo-Inositol 1,3,4,6-tetrakisphosphate (R03429, EC 2.7.1.159). Catalysed by inositol-1,3,4-trisphosphate 5/6-kinase / inositol-tetrakisphosphate 1-kinase: ITPK1 (104135355).
Step 2: 1D-myo-Inositol 1,3,4,6-tetrakisphosphate <=> 1D-myo-Inositol 1,3,4,5,6-pentakisphosphate. ATP + 1D-myo-Inositol 1,3,4,6-tetrakisphosphate <=> ADP + 1D-myo-Inositol 1,3,4,5,6-pentakisphosphate (R03478, EC 2.7.1.140). Catalysed by inositol-polyphosphate multikinase: IPMK (104128403).
Step 3: 1D-myo-Inositol 1,3,4,5,6-pentakisphosphate <=> Phytic acid. Phytic acid + ADP <=> 1D-myo-Inositol 1,3,4,5,6-pentakisphosphate + ATP (R05202, EC 2.7.1.158). Catalysed by inositol-pentakisphosphate 2-kinase: IPPK (104124326).

## Glycosaminoglycan biosynthesis, chondroitin sulfate backbone (module M00058, complete in this genome)
Step 1: (Gal)2 (GlcA)1 (Xyl)1 (Ser)1 <=> (Gal)2 (GalNAc)1 (GlcA)1 (Xyl)1 (Ser)1. UDP-N-acetyl-D-galactosamine + G00157 <=> UDP + G00158 (R05929, EC 2.4.1.174). Catalysed by chondroitin sulfate N-acetylgalactosaminyltransferase 1/2: CSGALNACT2 (104129088), CSGALNACT1 (104135540).
Step 2: (Gal)2 (GalNAc)1 (GlcA)1 (Xyl)1 (Ser)1 <=> (Gal)2 (GalNAc)1 (GlcA)2 (Xyl)1 (Ser)1. UDP-D-glucuronate + G00158 <=> UDP + G00159 (R05931, EC 2.4.1.226). Catalysed by chondroitin polymerizing factor: CHPF (104128815); chondroitin polymerizing factor 2: CHPF2 (104127865); chondroitin sulfate synthase: CHSY1 (104122848), CHSY3 (104135239).
Step 3: (Gal)2 (GalNAc)1 (GlcA)2 (Xyl)1 (Ser)1 <=> (Gal)2 (GalNAc)2 (GlcA)2 (Xyl)1 (Ser)1. UDP-N-acetyl-D-galactosamine + G00159 <=> UDP + G00160 (R05932, EC 2.4.1.175). Catalysed by chondroitin polymerizing factor: CHPF; chondroitin sulfate synthase: CHSY1, CHSY3.

## Glycosaminoglycan biosynthesis, heparan sulfate backbone (module M00059, complete in this genome)
Step 1: (Gal)2 (GlcA)1 (Xyl)1 (Ser)1 <=> (Gal)2 (GlcA)1 (GlcNAc)1 (Xyl)1 (Ser)1. UDP-N-acetyl-D-glucosamine + G00157 <=> UDP + G00162 (R05930, EC 2.4.1.223). Catalysed by alpha-1,4-N-acetylglucosaminyltransferase EXTL2: EXTL2 (118453229); alpha-1,4-N-acetylglucosaminyltransferase EXTL3: EXTL3 (104127251).
Step 2: (Gal)2 (GlcA)1 (GlcNAc)1 (Xyl)1 (Ser)1 <=> (Gal)2 (GlcA)2 (GlcNAc)1 (Xyl)1 (Ser)1. UDP-D-glucuronate + G00162 <=> UDP + G00163 (R05935, EC 2.4.1.225). Catalysed by glucuronyl/N-acetylglucosaminyl transferase EXT1: EXT1 (104123693), EXTL1 (104134955); glucuronyl/N-acetylglucosaminyl transferase EXT2: EXT2 (104134053).
Step 3: (Gal)2 (GlcA)2 (GlcNAc)1 (Xyl)1 (Ser)1 <=> (Gal)2 (GlcA)2 (GlcNAc)2 (Xyl)1 (Ser)1. UDP-N-acetyl-D-glucosamine + G00163 <=> UDP + G00164 (R05936, EC 2.4.1.224). Catalysed by alpha-1,4-N-acetylglucosaminyltransferase EXTL3: EXTL3.

## Creatine pathway (module M00047, complete in this genome)
Step 1: L-Arginine <=> Guanidinoacetate. L-Arginine + Glycine <=> L-Ornithine + Guanidinoacetate (R00565, EC 2.1.4.1). Catalysed by glycine amidinotransferase: GATM (104130797).
Step 2: Guanidinoacetate <=> Creatine. S-Adenosyl-L-methionine + Guanidinoacetate <=> S-Adenosyl-L-homocysteine + Creatine (R01883, EC 2.1.1.2). Catalysed by guanidinoacetate N-methyltransferase: GAMT (104128293).
Step 3: Creatine <=> Phosphocreatine. ATP + Creatine <=> ADP + Phosphocreatine (R01881, EC 2.7.3.2). Catalysed by creatine kinase: CKB (104124725), 104125991, CKMT2 (104128378).
Step 4: Phosphocreatine <=> Creatinine. Phosphocreatine <=> Creatinine + Orthophosphate (R07420). Non-enzymatic.

## Proline biosynthesis, glutamate => proline (module M00015, complete in this genome)
Step 1: L-Glutamate <=> L-Glutamyl 5-phosphate. ATP + L-Glutamate <=> ADP + L-Glutamyl 5-phosphate (R00239, EC 2.7.2.11). Catalysed by delta-1-pyrroline-5-carboxylate synthetase: ALDH18A1 (104128271).
Step 2: L-Glutamyl 5-phosphate <=> L-Glutamate 5-semialdehyde. L-Glutamate 5-semialdehyde + Orthophosphate + NADP+ <=> L-Glutamyl 5-phosphate + NADPH + H+ (R03313, EC 1.2.1.41). Catalysed by delta-1-pyrroline-5-carboxylate synthetase: ALDH18A1.
Step 3: L-Glutamate 5-semialdehyde <=> (S)-1-Pyrroline-5-carboxylate. L-Glutamate 5-semialdehyde <=> (S)-1-Pyrroline-5-carboxylate + H2O (R03314). Non-enzymatic.
Step 4: (S)-1-Pyrroline-5-carboxylate <=> L-Proline. Reaction R01251 (104121921, PYCR1), as in step 3 of module M00972.

## Acylglycerol degradation (module M00098, complete in this genome)
Step 1: Triacylglycerol <=> 1,2-Diacyl-sn-glycerol. Triacylglycerol + H2O <=> 1,2-Diacyl-sn-glycerol + Fatty acid (R02250, EC 3.1.1.3). Catalysed by bile salt-stimulated lipase: CEL (104121715); pancreatic triacylglycerol lipase: 104128590; pancreatic lipase-related protein 3: 104128589; patatin-like phospholipase domain-containing protein 2: PNPLA2 (104127095), 104135158; hepatic triacylglycerol lipase: LIPC (104130771); endothelial lipase: LIPG (104134192).
Step 2: 1,2-Diacyl-sn-glycerol <=> 1-Acylglycerol. 1,2-Diacyl-sn-glycerol + H2O <=> 1-Acylglycerol + Fatty acid (R02687, EC 3.1.1.3). Catalysed by bile salt-stimulated lipase: CEL; pancreatic triacylglycerol lipase: 104128590; pancreatic lipase-related protein 3: 104128589; patatin-like phospholipase domain-containing protein 2: PNPLA2, 104135158; hepatic triacylglycerol lipase: LIPC; endothelial lipase: LIPG.
Step 3: 1-Acylglycerol <=> Glycerol. 1-Acylglycerol + H2O <=> Glycerol + Fatty acid (R01351, EC 3.1.1.23). Catalysed by acylglycerol lipase: MGLL (104126713).

## Propanoyl-CoA metabolism, propanoyl-CoA => succinyl-CoA (module M00741, complete in this genome)
Step 1: Propanoyl-CoA <=> (S)-Methylmalonyl-CoA. ATP + Propanoyl-CoA + HCO3- <=> ADP + Orthophosphate + (S)-Methylmalonyl-CoA (R01859, EC 6.4.1.3). Catalysed by propionyl-CoA carboxylase alpha subunit: 104135673; propionyl-CoA carboxylase beta subunit: PCCB (104131260).
Step 2: (S)-Methylmalonyl-CoA <=> (R)-Methylmalonyl-CoA. (R)-Methylmalonyl-CoA <=> (S)-Methylmalonyl-CoA (R02765, EC 5.1.99.1). Catalysed by methylmalonyl-CoA/ethylmalonyl-CoA epimerase: MCEE (104130759).
Step 3: (R)-Methylmalonyl-CoA <=> Succinyl-CoA (R00833, EC 5.4.99.2). Catalysed by methylmalonyl-CoA mutase: MMUT (104127002).

## Betaine biosynthesis, choline => betaine (module M00555, complete in this genome)
Step 1: Choline <=> Betaine aldehyde. Choline + Acceptor <=> Betaine aldehyde + Reduced acceptor (R01025, EC 1.1.99.1). Catalysed by choline dehydrogenase: CHDH (104126730).
Step 2: Betaine aldehyde <=> Betaine. Betaine aldehyde + NAD+ + H2O <=> Betaine + NADH + 2 H+ (R02565, EC 1.2.1.8). Catalysed by aldehyde dehydrogenase family 7 member A1: ALDH7A1 (104124248). Alternatively: Betaine aldehyde + NADP+ + H2O <=> Betaine + NADPH + 2 H+ (R02566, EC 1.2.1.8). Catalysed by aldehyde dehydrogenase family 7 member A1: ALDH7A1.

## Glycosphingolipid biosynthesis, ganglio series, LacCer => GT3 (module M00069, complete in this genome)
Step 1: Lactosylceramide <=> GM3. CMP-N-acetylneuraminate + Lactosylceramide <=> CMP + GM3 (R05937, EC 2.4.3.9). Catalysed by lactosylceramide alpha-2,3-sialyltransferase (sialyltransferase 9): ST3GAL5 (104135244).
Step 2: GM3 <=> GD3. CMP-N-acetylneuraminate + GM3 <=> CMP + GD3 (R05940, EC 2.4.3.8). Catalysed by alpha-N-acetylneuraminate alpha-2,8-sialyltransferase (sialyltransferase 8A): ST8SIA1 (104135090).
Step 3: GD3 <=> GT3. CMP-N-acetylneuraminate + GD3 <=> CMP + GT3 (R05947, EC 2.4.3.8). Catalysed by alpha-N-acetyl-neuraminate alpha-2,8-sialyltransferase (sialyltransferase 8E): ST8SIA5 (104134180); alpha-N-acetylneuraminate alpha-2,8-sialyltransferase (sialyltransferase 8A): ST8SIA1.

## Phosphatidylcholine (PC) biosynthesis, choline => PC (module M00090, complete in this genome)
Step 1: Choline <=> Choline phosphate. ATP + Choline <=> ADP + Choline phosphate (R01021, EC 2.7.1.32). Catalysed by choline/ethanolamine kinase: CHKA (104132447).
Step 2: Choline phosphate <=> CDP-choline. CTP + Choline phosphate <=> Diphosphate + CDP-choline (R01890, EC 2.7.7.15). Catalysed by choline-phosphate cytidylyltransferase: PCYT1A (104123370), PCYT1B (104123434).
Step 3: CDP-choline <=> Phosphatidylcholine. CDP-choline + 1,2-Diacyl-sn-glycerol <=> CMP + Phosphatidylcholine (R01321, EC 2.7.8.2). Catalysed by diacylglycerol cholinephosphotransferase: CHPT1 (104135594); choline/ethanolamine phosphotransferase: CEPT1 (104121991).

## Phosphatidylcholine (PC) biosynthesis, PE => PC (module M00091, complete in this genome)
Step 1: Phosphatidylethanolamine <=> Phosphatidyl-N-methylethanolamine. S-Adenosyl-L-methionine + Phosphatidylethanolamine <=> S-Adenosyl-L-homocysteine + Phosphatidyl-N-methylethanolamine (R02056, EC 2.1.1.17). Catalysed by phosphatidylethanolamine/phosphatidyl-N-methylethanolamine N-methyltransferase: PEMT (104123099).
Step 2: Phosphatidyl-N-methylethanolamine <=> Phosphatidyl-N-dimethylethanolamine. S-Adenosyl-L-methionine + Phosphatidyl-N-methylethanolamine <=> S-Adenosyl-L-homocysteine + Phosphatidyl-N-dimethylethanolamine (R03424, EC 2.1.1.71). Catalysed by phosphatidylethanolamine/phosphatidyl-N-methylethanolamine N-methyltransferase: PEMT.
Step 3: Phosphatidyl-N-dimethylethanolamine <=> Phosphatidylcholine. S-Adenosyl-L-methionine + Phosphatidyl-N-dimethylethanolamine <=> S-Adenosyl-L-homocysteine + Phosphatidylcholine (R01320, EC 2.1.1.71). Catalysed by phosphatidylethanolamine/phosphatidyl-N-methylethanolamine N-methyltransferase: PEMT.

## Phosphatidylethanolamine (PE) biosynthesis, ethanolamine => PE (module M00092, complete in this genome)
Step 1: Ethanolamine <=> Ethanolamine phosphate. ATP + Ethanolamine <=> ADP + Ethanolamine phosphate (R01468, EC 2.7.1.82). Catalysed by ethanolamine kinase: ETNK2 (104125791), ETNK1 (104135131); choline/ethanolamine kinase: CHKA.
Step 2: Ethanolamine phosphate <=> CDP-ethanolamine. CTP + Ethanolamine phosphate <=> Diphosphate + CDP-ethanolamine (R02038, EC 2.7.7.14). Catalysed by ethanolamine-phosphate cytidylyltransferase: PCYT2 (104131022).
Step 3: CDP-ethanolamine <=> Phosphatidylethanolamine. CDP-ethanolamine + 1,2-Diacyl-sn-glycerol <=> CMP + Phosphatidylethanolamine (R02057, EC 2.7.8.1). Catalysed by ethanolaminephosphotransferase: 104126864, SELENOI (104130908); choline/ethanolamine phosphotransferase: CEPT1.

## Glycogen biosynthesis, glucose-1P => glycogen/starch (module M00854, complete in this genome)
Step 1: D-Glucose 1-phosphate <=> UDP-glucose. Reaction R00289 (UGP2), as in step 1 of module M00129.
Step 2: UDP-glucose <=> Amylose. UDP-glucose + Amylose <=> UDP + Amylose (R00292, EC 2.4.1.11). Catalysed by glycogen synthase: GYS2 (104135134); glycogenin: GYG1 (104122295), GYG2 (104127467).
Step 3: From the substrate of step 1: D-Glucose 1-phosphate <=> ADP-glucose. Reaction R00948.
Step 4: ADP-glucose <=> Amylose. Reaction R02421.
Step 5: Amylose <=> Starch (R02110, EC 2.4.1.18). Catalysed by 1,4-alpha-glucan branching enzyme: GBE1 (104127538).

## Betaine metabolism, animals, betaine => glycine (module M00974, complete in this genome)
Step 1: Betaine <=> N,N-Dimethylglycine. Betaine + L-Homocysteine <=> N,N-Dimethylglycine + L-Methionine (R02821, EC 2.1.1.5). Catalysed by betaine-homocysteine S-methyltransferase: 104124900.
Step 2: N,N-Dimethylglycine <=> Sarcosine. N,N-Dimethylglycine + Tetrahydrofolate + Electron-transferring flavoprotein <=> Sarcosine + 5,10-Methylenetetrahydrofolate + Reduced electron-transferring flavoprotein (R01565, EC 1.5.8.4). Catalysed by dimethylglycine dehydrogenase: DMGDH (104124898).
Step 3: Sarcosine <=> Glycine. Sarcosine + Tetrahydrofolate + Electron-transferring flavoprotein <=> Glycine + 5,10-Methylenetetrahydrofolate + Reduced electron-transferring flavoprotein (R00611, EC 1.5.8.3). Catalysed by sarcosine dehydrogenase: SARDH (104129358).

## GDP-Man biosynthesis, Man => GDP-Man (module M01015, complete in this genome)
Step 1: D-Mannose <=> D-Mannose 6-phosphate. ATP + D-Mannose <=> ADP + D-Mannose 6-phosphate (R01326, EC 2.7.1.1). Catalysed by hexokinase: HK1, HKDC1, HK3, HK2.
Step 2: D-Mannose 6-phosphate <=> D-Mannose 1-phosphate (R01818, EC 5.4.2.8). Catalysed by phosphomannomutase: PMM2 (104127645), PMM1 (104134253).
Step 3: D-Mannose 1-phosphate <=> GDP-mannose. GTP + D-Mannose 1-phosphate <=> Diphosphate + GDP-mannose (R00885, EC 2.7.7.13). Catalysed by mannose-1-phosphate guanylyltransferase: GMPPB (104132578).

## GABA biosynthesis, eukaryotes, putrescine => GABA (module M00135, complete in this genome)
Step 1: Putrescine <=> N-Acetylputrescine. Reaction R01156.
Step 2: N-Acetylputrescine <=> N4-Acetylaminobutanal. N-Acetylputrescine + H2O + Oxygen <=> N4-Acetylaminobutanal + Ammonia + Hydrogen peroxide (R04025, EC 1.4.3.4). Catalysed by monoamine oxidase: 104132753, 104132934.
Step 3: N4-Acetylaminobutanal <=> 4-Acetamidobutanoate. N4-Acetylaminobutanal + NAD+ + H2O <=> 4-Acetamidobutanoate + NADH + H+ (R05050, EC 1.2.1.3). Catalysed by aldehyde dehydrogenase (NAD+): ALDH3A2 (104121895), ALDH2 (104123781); aldehyde dehydrogenase family 9 member A1: ALDH9A1 (104132054); aldehyde dehydrogenase family 7 member A1: ALDH7A1.
Step 4: 4-Acetamidobutanoate <=> 4-Aminobutanoate. Reaction R01987.

## Lactosylceramide biosynthesis (module M00066, complete in this genome)
Step 1: N-Acylsphingosine <=> Glucosylceramide. UDP-glucose + N-Acylsphingosine <=> UDP + Glucosylceramide (R01497, EC 2.4.1.80). Catalysed by ceramide glucosyltransferase: UGCG (104123028).
Step 2: Glucosylceramide <=> Lactosylceramide. Glucosylceramide + UDP-alpha-D-galactose <=> Lactosylceramide + UDP (R03354, EC 2.4.1.274). Catalysed by beta-1,4-galactosyltransferase 6: B4GALT6 (104126868); beta-1,4-galactosyltransferase 5: B4GALT5 (104132163).

## Glutathione biosynthesis, glutamate => glutathione (module M00118, complete in this genome)
Step 1: L-Glutamate <=> gamma-L-Glutamyl-L-cysteine. ATP + L-Glutamate + L-Cysteine <=> ADP + Orthophosphate + gamma-L-Glutamyl-L-cysteine (R00894, EC 6.3.2.2). Catalysed by glutamate---cysteine ligase catalytic subunit: GCLC (104126227); glutamate---cysteine ligase regulatory subunit: GCLM (104134017).
Step 2: gamma-L-Glutamyl-L-cysteine <=> Glutathione. ATP + gamma-L-Glutamyl-L-cysteine + Glycine <=> ADP + Orthophosphate + Glutathione (R00497, EC 6.3.2.3). Catalysed by glutathione synthase: GSS (104124995).

## Glycosphingolipid biosynthesis, globo-series, LacCer => Gb4Cer (module M00068, complete in this genome)
Step 1: Lactosylceramide <=> Globotriaosylceramide. UDP-D-galactose + Lactosylceramide <=> UDP + Globotriaosylceramide (R05960, EC 2.4.1.228). Catalysed by lactosylceramide 4-alpha-galactosyltransferase: 104133947, 104135101, 104135149.
Step 2: Globotriaosylceramide <=> Globoside. UDP-N-acetyl-D-galactosamine + Globotriaosylceramide <=> UDP + Globoside (R05962, EC 2.4.1.79). Catalysed by galactosylgalactosylglucosylceramide beta-D-acetylgalactosaminyltransferase: B3GALNT1 (104122266).

## Glycosphingolipid biosynthesis, lacto-series, LacCer => Lc4Cer (module M00070, complete in this genome)
Step 1: Lactosylceramide <=> Lc3Cer. UDP-N-acetyl-D-glucosamine + Lactosylceramide <=> UDP + Lc3Cer (R05971, EC 2.4.1.206). Catalysed by beta-1,3-N-acetylglucosaminyltransferase 5: B3GNT5 (104123298).
Step 2: Lc3Cer <=> Lc4Cer. UDP-D-galactose + Lc3Cer <=> UDP + Lc4Cer (R06006, EC 2.4.1.86). Catalysed by beta-1,3-galactosyltransferase 5: B3GALT5 (104128255); beta-1,3-galactosyltransferase 1: B3GALT1 (104128034); beta-1,3-galactosyltransferase 2: 104125251, B3GALT2 (104127613), 104127618.

## Glycogen degradation, glycogen => glucose-6P (module M00855, complete in this genome)
Step 1: Starch <=> D-Glucose 1-phosphate. Starch + Orthophosphate <=> Amylose + D-Glucose 1-phosphate (R02111, EC 2.4.1.1). Catalysed by glycogen phosphorylase: PYGB (104128770), PYGL (104135013); glycogen debranching enzyme: AGL (104134027).
Step 2: D-Glucose 1-phosphate <=> D-Glucose 6-phosphate (R08639, EC 5.4.2.2). Catalysed by phosphoglucomutase: PGM1 (104123932).

## GDP-L-Fuc biosynthesis, GDP-Man => GDP-L-Fuc (module M01016, complete in this genome)
Step 1: GDP-mannose <=> GDP-4-dehydro-6-deoxy-D-mannose. GDP-mannose <=> GDP-4-dehydro-6-deoxy-D-mannose + H2O (R00888, EC 4.2.1.47). Catalysed by GDPmannose 4,6-dehydratase: GMDS (104122834).
Step 2: GDP-4-dehydro-6-deoxy-D-mannose <=> GDP-L-fucose. GDP-L-fucose + NADP+ <=> GDP-4-dehydro-6-deoxy-D-mannose + NADPH + H+ (R05692, EC 1.1.1.271). Catalysed by GDP-L-fucose synthase: GFUS (104121918).

## GDP-L-Fuc biosynthesis, L-Fuc => GDP-L-Fuc (module M01001, complete in this genome)
Step 1: L-Fucose <=> L-Fucose 1-phosphate. ATP + L-Fucose <=> ADP + L-Fucose 1-phosphate (R03161, EC 2.7.1.52). Catalysed by fucokinase: FCSK (104130289).
Step 2: L-Fucose 1-phosphate <=> GDP-L-fucose. GTP + L-Fucose 1-phosphate <=> Diphosphate + GDP-L-fucose (R01951, EC 2.7.7.30). Catalysed by fucose-1-phosphate guanylyltransferase: FPGT (104123857).

## Bile acid biosynthesis, cholesterol => cholate/chenodeoxycholate (module M00104, partly present)
Step 1: Cholesterol <=> 7alpha-Hydroxycholesterol. Cholesterol + Oxygen + [Reduced NADPH---hemoprotein reductase] <=> 7alpha-Hydroxycholesterol + [Oxidized NADPH---hemoprotein reductase] + H2O (R01463, EC 1.14.14.23). Catalysed by cholesterol 7alpha-monooxygenase: 104127660.
Step 2: 7alpha-Hydroxycholesterol <=> 7alpha-Hydroxycholest-4-en-3-one. 7alpha-Hydroxycholesterol + NAD+ <=> 7alpha-Hydroxycholest-4-en-3-one + NADH + H+ (R04263, EC 1.1.1.181). Catalysed by cholest-5-ene-3beta,7alpha-diol 3beta-dehydrogenase: 104131788.
Step 3: 7alpha-Hydroxycholest-4-en-3-one <=> 4-Cholesten-7alpha,12alpha-diol-3-one. 7alpha-Hydroxycholest-4-en-3-one + [Reduced NADPH---hemoprotein reductase] + Oxygen <=> 4-Cholesten-7alpha,12alpha-diol-3-one + [Oxidized NADPH---hemoprotein reductase] + H2O (R04826, EC 1.14.14.139). Catalysed by sterol 12-alpha-hydroxylase: 104124585.
Step 4: 4-Cholesten-7alpha,12alpha-diol-3-one <=> 7alpha,12alpha-Dihydroxy-5beta-cholestan-3-one. 7alpha,12alpha-Dihydroxy-5beta-cholestan-3-one + NADP+ <=> 4-Cholesten-7alpha,12alpha-diol-3-one + NADPH + H+ (R04823, EC 1.3.1.3). Catalysed by 3-oxo-5-beta-steroid 4-dehydrogenase: AKR1D1 (104135569).
Step 5: 7alpha,12alpha-Dihydroxy-5beta-cholestan-3-one <=> 3alpha,7alpha,12alpha-Trihydroxy-5beta-cholestane. Reaction R04824 or R04825.
Step 6: 3alpha,7alpha,12alpha-Trihydroxy-5beta-cholestane <=> 3alpha,7alpha,12alpha,26-Tetrahydroxy-5beta-cholestane. 3alpha,7alpha,12alpha-Trihydroxy-5beta-cholestane + Oxygen + 2 H+ + 2 Reduced adrenal ferredoxin <=> 3alpha,7alpha,12alpha,26-Tetrahydroxy-5beta-cholestane + H2O + 2 Oxidized adrenal ferredoxin (R04807, EC 1.14.15.15). Catalysed by cholestanetriol 26-monooxygenase: 104132432.
Step 7: 3alpha,7alpha,12alpha,26-Tetrahydroxy-5beta-cholestane <=> 3alpha,7alpha,12alpha-Trihydroxy-5beta-cholestan-26-al (R08759, EC 1.14.15.15). Catalysed by cholestanetriol 26-monooxygenase: 104132432.
Step 8: 3alpha,7alpha,12alpha-Trihydroxy-5beta-cholestan-26-al <=> 3alpha,7alpha,12alpha-Trihydroxy-5beta-cholestanoate. 3alpha,7alpha,12alpha-Trihydroxy-5beta-cholestan-26-al + Oxygen + 2 H+ + 2 Reduced adrenal ferredoxin <=> 3alpha,7alpha,12alpha-Trihydroxy-5beta-cholestanoate + H2O + 2 Oxidized adrenal ferredoxin (R08761, EC 1.14.15.15). Catalysed by cholestanetriol 26-monooxygenase: 104132432.
Step 9: 3alpha,7alpha,12alpha-Trihydroxy-5beta-cholestanoate <=> (25R)-3alpha,7alpha,12alpha-Trihydroxy-5beta-cholestan-26-oyl-CoA. Reaction R08733.
Step 10: (25R)-3alpha,7alpha,12alpha-Trihydroxy-5beta-cholestan-26-oyl-CoA <=> (25S)-3alpha,7alpha,12alpha-Trihydroxy-5beta-cholestan-26-oyl-CoA (R08734, EC 5.1.99.4). Catalysed by alpha-methylacyl-CoA racemase: AMACR (104133917).
Step 11: (25S)-3alpha,7alpha,12alpha-Trihydroxy-5beta-cholestan-26-oyl-CoA <=> (24E)-3alpha,7alpha,12alpha-Trihydroxy-5beta-cholest-24-enoyl-CoA. Reaction R08735 (ACOX2), as in step 1 of module M00862.
Step 12: (24E)-3alpha,7alpha,12alpha-Trihydroxy-5beta-cholest-24-enoyl-CoA <=> (24R,25R)-3alpha,7alpha,12alpha,24-Tetrahydroxy-5beta-cholestanoyl-CoA. Reaction R04813 (HSD17B4), as in step 2 of module M00862.
Step 13: (24R,25R)-3alpha,7alpha,12alpha,24-Tetrahydroxy-5beta-cholestanoyl-CoA <=> 3alpha,7alpha,12alpha-Trihydroxy-5beta-24-oxocholestanoyl-CoA. Reaction R04812 (HSD17B4), as in step 3 of module M00862.
Step 14: 3alpha,7alpha,12alpha-Trihydroxy-5beta-24-oxocholestanoyl-CoA <=> Choloyl-CoA. Reaction R03719 (SCP2), as in step 4 of module M00862.
Step 15: Choloyl-CoA <=> Cholic acid. Choloyl-CoA + H2O <=> Cholic acid + CoA (R07296, EC 3.1.2.27). Catalysed by bile acid-CoA:amino acid N-acyltransferase: BAAT (104134405); acyl-CoA thioesterase 8: ACOT8 (104127963).
Step 16: From the product of step 2: 7alpha-Hydroxycholest-4-en-3-one <=> 7alpha-Hydroxy-5beta-cholestan-3-one. 7alpha-Hydroxy-5beta-cholestan-3-one + NADP+ <=> 7alpha-Hydroxycholest-4-en-3-one + NADPH + H+ (R04817, EC 1.3.1.3). Catalysed by 3-oxo-5-beta-steroid 4-dehydrogenase: AKR1D1.
Step 17: 7alpha-Hydroxy-5beta-cholestan-3-one <=> 3alpha,7alpha-Dihydroxy-5beta-cholestane. Reaction R04818 or R04819.
Step 18: 3alpha,7alpha-Dihydroxy-5beta-cholestane <=> 3alpha,7alpha,26-Trihydroxy-5beta-cholestane. 3alpha,7alpha-Dihydroxy-5beta-cholestane + Oxygen + 2 H+ + 2 Reduced adrenal ferredoxin <=> 3alpha,7alpha,26-Trihydroxy-5beta-cholestane + H2O + 2 Oxidized adrenal ferredoxin (R04806, EC 1.14.15.15). Catalysed by cholestanetriol 26-monooxygenase: 104132432.
Step 19: 3alpha,7alpha,26-Trihydroxy-5beta-cholestane <=> 3alpha,7alpha-Dihydroxy-5beta-cholestan-26-al (R08758, EC 1.14.15.15). Catalysed by cholestanetriol 26-monooxygenase: 104132432.
Step 20: 3alpha,7alpha-Dihydroxy-5beta-cholestan-26-al <=> 3alpha,7alpha-Dihydroxy-5beta-cholestanate. 3alpha,7alpha-Dihydroxy-5beta-cholestan-26-al + Oxygen + 2 H+ + 2 Reduced adrenal ferredoxin <=> 3alpha,7alpha-Dihydroxy-5beta-cholestanate + H2O + 2 Oxidized adrenal ferredoxin (R08760, EC 1.14.15.15). Catalysed by cholestanetriol 26-monooxygenase: 104132432.
